Pathway: Propanoate metabolism - Salinibacter ruber M8
KEGG pathway srm00640
Organism: Salinibacter ruber M8 (Prokaryotes > Bacteria > Rhodothermota > Salinibacter)
Genes are placed on KEGG's reference pathway by orthology. The organism may not use every step.
Class: Metabolism > Carbohydrate metabolism

Reactions
- Propanoyl-CoA <=> Propenoyl-CoA. Propanoyl-CoA + Oxygen <=> Propenoyl-CoA + Hydrogen peroxide (R12356, EC 1.3.3.6). Catalysed by acyl-CoA oxidase: caiA (SRM_01907).
- Propenoyl-CoA <=> 3-Hydroxypropionyl-CoA. 3-Hydroxypropionyl-CoA <=> Propenoyl-CoA + H2O (R03045, EC 4.2.1.17). Catalysed by 3-hydroxyacyl-CoA dehydrogenase / enoyl-CoA hydratase / 3-hydroxybutyryl-CoA epimerase: fadJ (SRM_01651).
- Propanoyl-CoA => (S)-Methylmalonyl-CoA. ATP + Propanoyl-CoA + HCO3- <=> ADP + Orthophosphate + (S)-Methylmalonyl-CoA (R01859, EC 6.4.1.3). Catalysed by propionyl-CoA carboxylase beta subunit: pccB (SRM_02473).
- (R)-Methylmalonyl-CoA <=> Succinyl-CoA (R00833, EC 5.4.99.2). Catalysed by methylmalonyl-CoA mutase: mutA (SRM_02003), mutB (SRM_02004).
- Oxaloacetate + Propanoyl-CoA <=> 2-Methylcitrate. 2-Methylcitrate + CoA <=> Propanoyl-CoA + Oxaloacetate + H2O (R00931, EC 2.3.3.5). Catalysed by 2-methylcitrate synthase: gltA (SRM_00569).
- (Z)-But-2-ene-1,2,3-tricarboxylate <=> (2S,3R)-3-Hydroxybutane-1,2,3-tricarboxylate. (2S,3R)-3-Hydroxybutane-1,2,3-tricarboxylate <=> (Z)-But-2-ene-1,2,3-tricarboxylate + H2O (R04425, EC 4.2.1.99). Catalysed by aconitate hydratase A / 2-methylisocitrate dehydratase: citB (SRM_01670), acnA (SRM_02074).
- Propanoyl-CoA <=> Propionyladenylate. Propionyladenylate + CoA <=> AMP + Propanoyl-CoA (R00926, EC 6.2.1.1). Catalysed by acetyl-CoA synthetase: acs (SRM_01888), acs (SRM_02029).
- Propionyladenylate <=> Propanoate. ATP + Propanoate <=> Diphosphate + Propionyladenylate (R01354, EC 6.2.1.1). Catalysed by acetyl-CoA synthetase: acs.
- Thiamin diphosphate + 2-Oxobutanoate => 2-(alpha-Hydroxypropyl)thiamine diphosphate. 2-Oxobutanoate + Thiamin diphosphate <=> 2-(alpha-Hydroxypropyl)thiamine diphosphate + CO2 (R10996, EC 1.2.4.4). Catalysed by 2-oxoisovalerate dehydrogenase E1 component: acoA_pdhA (SRM_00667), bkdA2 (SRM_02182).
- 2-(alpha-Hydroxypropyl)thiamine diphosphate + Enzyme N6-(lipoyl)lysine <=> Enzyme N6-(S-propyldihydrolipoyl)lysine + Thiamin diphosphate (R10997, EC 1.2.4.4). Catalysed by 2-oxoisovalerate dehydrogenase E1 component: acoA_pdhA, bkdA2.
- Enzyme N6-(dihydrolipoyl)lysine => Enzyme N6-(lipoyl)lysine. Enzyme N6-(dihydrolipoyl)lysine + NAD+ <=> Enzyme N6-(lipoyl)lysine + NADH + H+ (R07618, EC 1.8.1.4). Catalysed by dihydrolipoyl dehydrogenase: pdhD (SRM_01803).
- Propenoyl-CoA => Propanoyl-CoA. Propanoyl-CoA + NADP+ <=> Propenoyl-CoA + NADPH + H+ (R00919, EC 1.3.1.-). Catalysed by acrylyl-CoA reductase (NADPH): SRM_01567.
- Acetyl-CoA => Malonyl-CoA. ATP + Acetyl-CoA + HCO3- <=> ADP + Orthophosphate + Malonyl-CoA (R00742, EC 6.4.1.2). Catalysed by acetyl-CoA carboxylase, biotin carboxylase subunit: accC (SRM_01131); acetyl-CoA carboxylase carboxyl transferase subunit alpha: accA (SRM_02569); acetyl-CoA carboxylase carboxyl transferase subunit beta: accD (SRM_01335); acetyl-CoA carboxylase biotin carboxyl carrier protein: accB (SRM_01129).
- Succinate <=> Succinyl-CoA. ATP + Succinate + CoA <=> ADP + Orthophosphate + Succinyl-CoA (R00405, EC 6.2.1.5). Catalysed by succinyl-CoA synthetase alpha subunit: sucD (SRM_00846); succinyl-CoA synthetase beta subunit: sucC (SRM_01302).
- 2-Hydroxybutanoic acid <=> 2-Oxobutanoate. 2-Hydroxybutanoic acid + NAD+ <=> 2-Oxobutanoate + NADH + H+ (R01000, EC 1.1.1.27). Catalysed by L-lactate dehydrogenase: ldh (SRM_00857).
- Hydroxyacetone => Propane-1,2-diol. Propane-1,2-diol + NAD+ <=> Hydroxyacetone + NADH + H+ (R10717, EC 1.1.1.6). Catalysed by glycerol dehydrogenase: gldA (SRM_01814).
- (S)-Lactaldehyde <=> Methylglyoxal. (S)-Lactaldehyde + NAD+ <=> Methylglyoxal + NADH + H+ (R10715, EC 1.1.1.6). Catalysed by glycerol dehydrogenase: gldA.
